A KEGG organism pathway
Organism: Chlamydia psittaci WS/RT/E30 (Prokaryotes > Bacteria > Chlamydiota > Chlamydia)
Genes are placed on KEGG's reference pathway by orthology. The organism may not use every step.

## Reaction sequence 1
Step 1: L-Glutamate => L-Glutamyl-tRNA(Glu). tRNA(Glu) + L-Glutamate + ATP <=> L-Glutamyl-tRNA(Glu) + Diphosphate + AMP (R05578, EC 6.1.1.17). Catalysed by glutamyl-tRNA synthetase: gltX (B601_0204).
Step 2: L-Glutamyl-tRNA(Glu) => (S)-4-Amino-5-oxopentanoate. L-Glutamyl-tRNA(Glu) + NADPH + H+ <=> (S)-4-Amino-5-oxopentanoate + tRNA(Glu) + NADP+ (R04109, EC 1.2.1.70). Catalysed by glutamyl-tRNA reductase: B601_0034.
Step 3: (S)-4-Amino-5-oxopentanoate => 5-Aminolevulinate. 5-Aminolevulinate <=> (S)-4-Amino-5-oxopentanoate (R02272, EC 5.4.3.8). Catalysed by glutamate-1-semialdehyde 2,1-aminomutase: B601_0677.
Step 4: 5-Aminolevulinate => Porphobilinogen. 2 5-Aminolevulinate <=> Porphobilinogen + 2 H2O (R00036, EC 4.2.1.24). Catalysed by porphobilinogen synthase: hemB (B601_0001).
Step 5: Porphobilinogen => Hydroxymethylbilane. 4 Porphobilinogen + H2O <=> Hydroxymethylbilane + 4 Ammonia (R00084, EC 2.5.1.61). Catalysed by hydroxymethylbilane synthase: B601_0370.
Step 6: Hydroxymethylbilane => Uroporphyrinogen III. Hydroxymethylbilane <=> Uroporphyrinogen III + H2O (R03165, EC 4.2.1.75). Catalysed by uroporphyrinogen-III synthase: B601_0251.
Step 7: Uroporphyrinogen III => Coproporphyrinogen III. Uroporphyrinogen III <=> Coproporphyrinogen III + 4 CO2 (R03197, EC 4.1.1.37). Catalysed by uroporphyrinogen decarboxylase: B601_0939.
Step 8: Coproporphyrinogen III => Protoporphyrinogen IX. Coproporphyrinogen III + 2 S-Adenosyl-L-methionine <=> Protoporphyrinogen IX + 2 CO2 + 2 L-Methionine + 2 5'-Deoxyadenosine (R06895, EC 1.3.98.3). Catalysed by oxygen-independent coproporphyrinogen III oxidase: hemN (B601_0940).
Step 9: Protoporphyrinogen IX => Protoporphyrin. Protoporphyrinogen IX + 3 Oxygen <=> Protoporphyrin + 3 Hydrogen peroxide (R03222, EC 1.3.3.4). Catalysed by protoporphyrinogen/coproporphyrinogen III oxidase: hemG (B601_0941).
Step 10: Protoporphyrin => Heme. Protoporphyrin + Fe2+ <=> Heme + 2 H+ (R00310, EC 4.98.1.1). Catalysed by protoporphyrin/coproporphyrin ferrochelatase: hemH (B601_0153).

## Reaction sequence 2
Step 1: UMP <=> UDP. ATP + UMP <=> ADP + UDP (R00158, EC 2.7.4.22). Catalysed by uridylate kinase: pyrH (B601_0054).
Step 2: UDP <=> UTP. ATP + UDP <=> ADP + UTP (R00156, EC 2.7.4.6). Catalysed by nucleoside-diphosphate kinase: ndk (B601_0136).
Step 3: UTP => CTP. ATP + UTP + Ammonia <=> ADP + Orthophosphate + CTP (R00571, EC 6.3.4.2). Catalysed by CTP synthase: pyrG (B601_0640). Alternatively: ATP + UTP + L-Glutamine + H2O <=> ADP + Orthophosphate + CTP + L-Glutamate (R00573, EC 6.3.4.2). Catalysed by CTP synthase: pyrG.
Step 4: CTP <=> CDP. ATP + CDP <=> ADP + CTP (R00570, EC 2.7.4.6). Catalysed by nucleoside-diphosphate kinase: ndk.

## Reaction sequence 3
Step 1: Pimeloyl-[acyl-carrier protein] => 8-Amino-7-oxononanoate. Pimeloyl-[acyl-carrier protein] + L-Alanine <=> 8-Amino-7-oxononanoate + Acyl-carrier protein + CO2 (R10124, EC 2.3.1.47). Catalysed by 8-amino-7-oxononanoate synthase: B601_0767.
Step 2: New starting compound: Pimeloyl-CoA => 8-Amino-7-oxononanoate. Pimeloyl-CoA + L-Alanine <=> 8-Amino-7-oxononanoate + CoA + CO2 (R03210, EC 2.3.1.47). Catalysed by 8-amino-7-oxononanoate synthase: B601_0767.
Step 3: 8-Amino-7-oxononanoate => 7,8-Diaminononanoate. S-Adenosyl-L-methionine + 8-Amino-7-oxononanoate <=> S-Adenosyl-4-methylthio-2-oxobutanoate + 7,8-Diaminononanoate (R03231, EC 2.6.1.62). Catalysed by adenosylmethionine---8-amino-7-oxononanoate aminotransferase: B601_0769.
Step 4: 7,8-Diaminononanoate => Dethiobiotin. ATP + 7,8-Diaminononanoate + CO2 <=> ADP + Orthophosphate + Dethiobiotin (R03182, EC 6.3.3.3). Catalysed by dethiobiotin synthetase: bioD (B601_0768).
Step 5: Dethiobiotin => Biotin. Dethiobiotin + Sulfur donor + 2 S-Adenosyl-L-methionine + 2 e- + 2 H+ <=> Biotin + 2 L-Methionine + 2 5'-Deoxyadenosine (R01078, EC 2.8.1.6). Catalysed by biotin synthase: bioB (B601_0766).

## Reaction sequence 4 (genes listed for only part of it)
Step 1: GTP => 2,5-Diamino-6-(5-phospho-D-ribosylamino)pyrimidin-4(3H)-one. GTP + 4 H2O <=> Formate + 2,5-Diamino-6-(5-phospho-D-ribosylamino)pyrimidin-4(3H)-one + 2 Orthophosphate (R00425, EC 3.5.4.25). Catalysed by 3,4-dihydroxy 2-butanone 4-phosphate synthase / GTP cyclohydrolase II: ribB (B601_0966).
Step 2: 2,5-Diamino-6-(5-phospho-D-ribosylamino)pyrimidin-4(3H)-one => 5-Amino-6-(5'-phosphoribosylamino)uracil. 2,5-Diamino-6-(5-phospho-D-ribosylamino)pyrimidin-4(3H)-one + H2O <=> 5-Amino-6-(5'-phosphoribosylamino)uracil + Ammonia (R03459, EC 3.5.4.26). Catalysed by diaminohydroxyphosphoribosylaminopyrimidine deaminase / 5-amino-6-(5-phosphoribosylamino)uracil reductase: ribD (B601_0967).
Step 3: 5-Amino-6-(5'-phosphoribosylamino)uracil => 5-Amino-6-(5'-phospho-D-ribitylamino)uracil. 5-Amino-6-(5'-phospho-D-ribitylamino)uracil + NADP+ <=> 5-Amino-6-(5'-phosphoribosylamino)uracil + NADPH + H+ (R03458, EC 1.1.1.193). Catalysed by diaminohydroxyphosphoribosylaminopyrimidine deaminase / 5-amino-6-(5-phosphoribosylamino)uracil reductase: ribD.
Step 4: 5-Amino-6-(5'-phospho-D-ribitylamino)uracil => 5-Amino-6-(1-D-ribitylamino)uracil. Reaction R07280. No gene is listed for this step.
Step 5: New starting compound: D-Ribulose 5-phosphate => L-3,4-Dihydroxybutan-2-one 4-phosphate. D-Ribulose 5-phosphate <=> L-3,4-Dihydroxybutan-2-one 4-phosphate + Formate (R07281, EC 4.1.99.12). Catalysed by 3,4-dihydroxy 2-butanone 4-phosphate synthase / GTP cyclohydrolase II: ribB.
Step 6: 5-Amino-6-(1-D-ribitylamino)uracil + L-3,4-Dihydroxybutan-2-one 4-phosphate => 6,7-Dimethyl-8-(D-ribityl)lumazine. 5-Amino-6-(1-D-ribitylamino)uracil + L-3,4-Dihydroxybutan-2-one 4-phosphate <=> 6,7-Dimethyl-8-(D-ribityl)lumazine + 2 H2O + Orthophosphate (R04457, EC 2.5.1.78). Catalysed by 6,7-dimethyl-8-ribityllumazine synthase: ribH (B601_0965).
Step 7: 6,7-Dimethyl-8-(D-ribityl)lumazine => Riboflavin. 2 6,7-Dimethyl-8-(D-ribityl)lumazine <=> Riboflavin + 5-Amino-6-(1-D-ribitylamino)uracil (R00066, EC 2.5.1.9). Catalysed by riboflavin synthase: ribE (B601_0240).
Step 8: Riboflavin => FMN. ATP + Riboflavin <=> ADP + FMN (R00549, EC 2.7.1.26). Catalysed by riboflavin kinase / FMN adenylyltransferase: ribF (B601_0508).
Step 9: FMN => FAD. ATP + FMN <=> Diphosphate + FAD (R00161, EC 2.7.7.2). Catalysed by riboflavin kinase / FMN adenylyltransferase: ribF.

## Reaction sequence 5 (genes listed for only part of it)
Step 1: Malonyl-[acyl-carrier protein] => Malonyl-[acp] methyl ester. Reaction R09543. No gene is listed for this step.
Step 2: Malonyl-[acp] methyl ester => 3-Ketoglutaryl-[acp] methyl ester. Malonyl-[acp] methyl ester + Malonyl-[acyl-carrier protein] <=> 3-Ketoglutaryl-[acp] methyl ester + CO2 + Acyl-carrier protein (R10115, EC 2.3.1.179). Catalysed by 3-oxoacyl-[acyl-carrier-protein] synthase II: fabF (B601_0907).
Step 3: 3-Ketoglutaryl-[acp] methyl ester => 3-Hydroxyglutaryl-[acp] methyl ester. 3-Ketoglutaryl-[acp] methyl ester + NADPH + H+ <=> 3-Hydroxyglutaryl-[acp] methyl ester + NADP+ (R10116, EC 1.1.1.100). Catalysed by 3-oxoacyl-[acyl-carrier protein] reductase: fabG (B601_0532), B601_0765.
Step 4: 3-Hydroxyglutaryl-[acp] methyl ester => Enoylglutaryl-[acp] methyl ester. 3-Hydroxyglutaryl-[acp] methyl ester <=> Enoylglutaryl-[acp] methyl ester + H2O (R10117, EC 4.2.1.59). Catalysed by 3-hydroxyacyl-[acyl-carrier-protein] dehydratase: fabZ (B601_0102).
Step 5: Enoylglutaryl-[acp] methyl ester => Glutaryl-[acp] methyl ester. Enoylglutaryl-[acp] methyl ester + NADPH + H+ <=> Glutaryl-[acp] methyl ester + NADP+ (R10118, EC 1.3.1.10). Catalysed by enoyl-[acyl-carrier protein] reductase I: B601_0424.
Step 6: Glutaryl-[acp] methyl ester => 3-Ketopimeloyl-[acp] methyl ester. Glutaryl-[acp] methyl ester + Malonyl-[acyl-carrier protein] <=> 3-Ketopimeloyl-[acp] methyl ester + CO2 + Acyl-carrier protein (R10119, EC 2.3.1.179). Catalysed by 3-oxoacyl-[acyl-carrier-protein] synthase II: fabF.
Step 7: 3-Ketopimeloyl-[acp] methyl ester => 3-Hydroxypimeloyl-[acp] methyl ester. 3-Ketopimeloyl-[acp] methyl ester + NADPH + H+ <=> 3-Hydroxypimeloyl-[acp] methyl ester + NADP+ (R10120, EC 1.1.1.100). Catalysed by 3-oxoacyl-[acyl-carrier protein] reductase: fabG, B601_0765.
Step 8: 3-Hydroxypimeloyl-[acp] methyl ester => Enoylpimeloyl-[acp] methyl ester. 3-Hydroxypimeloyl-[acp] methyl ester <=> Enoylpimeloyl-[acp] methyl ester + H2O (R10121, EC 4.2.1.59). Catalysed by 3-hydroxyacyl-[acyl-carrier-protein] dehydratase: fabZ.
Step 9: Enoylpimeloyl-[acp] methyl ester => Pimeloyl-[acyl-carrier protein] methyl ester. Enoylpimeloyl-[acp] methyl ester + NADPH + H+ <=> Pimeloyl-[acyl-carrier protein] methyl ester + NADP+ (R10122, EC 1.3.1.10). Catalysed by enoyl-[acyl-carrier protein] reductase I: B601_0424.
Step 10: Pimeloyl-[acyl-carrier protein] methyl ester => Pimeloyl-[acyl-carrier protein]. Reaction R09725. No gene is listed for this step.

## Reaction sequence 6 (genes listed for only part of it)
Step 1: L-Glutamyl-tRNA(Glu) => (S)-4-Amino-5-oxopentanoate. Reaction R04109 (B601_0034), as in step 2 of reaction sequence 1.
Step 2: (S)-4-Amino-5-oxopentanoate => 5-Aminolevulinate. Reaction R02272 (B601_0677), as in step 3 of reaction sequence 1.
Step 3: 5-Aminolevulinate => Porphobilinogen. Reaction R00036 (hemB), as in step 4 of reaction sequence 1.
Step 4: Porphobilinogen => Hydroxymethylbilane. Reaction R00084 (B601_0370), as in step 5 of reaction sequence 1.
Step 5: Hydroxymethylbilane => Uroporphyrinogen III. Reaction R03165 (B601_0251), as in step 6 of reaction sequence 1.
Step 6: Uroporphyrinogen III => Coproporphyrinogen III. Reaction R03197 (B601_0939), as in step 7 of reaction sequence 1.
Step 7: Coproporphyrinogen III => Coproporphyrin III. Coproporphyrinogen III + 3 Oxygen <=> Coproporphyrin III + 3 Hydrogen peroxide (R04178, EC 1.3.3.15). Catalysed by protoporphyrinogen/coproporphyrinogen III oxidase: hemG.
Step 8: Coproporphyrin III => Fe-coproporphyrin III. Fe-coproporphyrin III + 2 H+ <=> Coproporphyrin III + Fe2+ (R11329, EC 4.99.1.9). Catalysed by protoporphyrin/coproporphyrin ferrochelatase: hemH.
Step 9: Fe-coproporphyrin III => Heme. Reaction R11522. No gene is listed for this step.

## Reaction sequence 7 (genes listed for only part of it)
Step 1: GTP => 2,5-Diamino-6-(5-phospho-D-ribosylamino)pyrimidin-4(3H)-one. Reaction R00425 (ribB), as in step 1 of reaction sequence 4.
Step 2: 2,5-Diamino-6-(5-phospho-D-ribosylamino)pyrimidin-4(3H)-one => Dihydroneopterin phosphate. Reaction R11072. No gene is listed for this step.
Step 3: Dihydroneopterin phosphate => 7,8-Dihydroneopterin. Reaction R04621. No gene is listed for this step.
Step 4: 7,8-Dihydroneopterin => 6-(Hydroxymethyl)-7,8-dihydropterin. 7,8-Dihydroneopterin <=> Glycolaldehyde + 6-(Hydroxymethyl)-7,8-dihydropterin (R03504, EC 4.1.2.25). Catalysed by 7,8-dihydroneopterin aldolase/epimerase/oxygenase: folB (B601_1077).
Step 5: 6-(Hydroxymethyl)-7,8-dihydropterin => 6-Hydroxymethyl-7,8-dihydropterin diphosphate. ATP + 6-(Hydroxymethyl)-7,8-dihydropterin <=> AMP + 6-Hydroxymethyl-7,8-dihydropterin diphosphate (R03503, EC 2.7.6.3). Catalysed by 2-amino-4-hydroxy-6-hydroxymethyldihydropteridine diphosphokinase / dihydropteroate synthase: folK (B601_1076).
Step 6: From the product of step 4: 6-(Hydroxymethyl)-7,8-dihydropterin => Dihydropteroate. 6-(Hydroxymethyl)-7,8-dihydropterin + 4-Aminobenzoate <=> Dihydropteroate + H2O (R03066, EC 2.5.1.15). Catalysed by 2-amino-4-hydroxy-6-hydroxymethyldihydropteridine diphosphokinase / dihydropteroate synthase: folK.
Step 7: From the product of step 5: 6-Hydroxymethyl-7,8-dihydropterin diphosphate => Dihydropteroate. 6-Hydroxymethyl-7,8-dihydropterin diphosphate + 4-Aminobenzoate <=> Diphosphate + Dihydropteroate (R03067, EC 2.5.1.15). Catalysed by 2-amino-4-hydroxy-6-hydroxymethyldihydropteridine diphosphokinase / dihydropteroate synthase: folK.
Step 8: Dihydropteroate => Dihydrofolate. ATP + Dihydropteroate + L-Glutamate <=> ADP + Orthophosphate + Dihydrofolate (R02237, EC 6.3.2.12, 6.3.2.17). Catalysed by dihydrofolate synthase / folylpolyglutamate synthase: B601_1074.
Step 9: Dihydrofolate <=> Tetrahydrofolate. Tetrahydrofolate + NAD+ <=> Dihydrofolate + NADH + H+ (R00936, EC 1.5.1.3). Catalysed by dihydrofolate reductase: B601_1075. Alternatively: Tetrahydrofolate + NADP+ <=> Dihydrofolate + NADPH + H+ (R00939, EC 1.5.1.3). Catalysed by dihydrofolate reductase: B601_1075.

## Reaction sequence 8 (genes listed for only part of it)
Step 1: Tetrahydrofolate => 5,10-Methylenetetrahydrofolate. 5,10-Methylenetetrahydrofolate + Glycine + H2O <=> Tetrahydrofolate + L-Serine (R00945, EC 2.1.2.1). Catalysed by glycine hydroxymethyltransferase: glyA (B601_0252).
Step 2: 5,10-Methylenetetrahydrofolate <=> 5,10-Methenyltetrahydrofolate. 5,10-Methylenetetrahydrofolate + NADP+ <=> 5,10-Methenyltetrahydrofolate + NADPH (R01220, EC 1.5.1.5). Catalysed by methylenetetrahydrofolate dehydrogenase (NADP+) / methenyltetrahydrofolate cyclohydrolase: B601_0494.
Step 3: 5,10-Methenyltetrahydrofolate <=> 10-Formyltetrahydrofolate. 5,10-Methenyltetrahydrofolate + H2O <=> 10-Formyltetrahydrofolate + H+ (R01655, EC 3.5.4.9). Catalysed by methylenetetrahydrofolate dehydrogenase (NADP+) / methenyltetrahydrofolate cyclohydrolase: B601_0494.
Step 4: 10-Formyltetrahydrofolate => Tetrahydrofolate. Reaction R00943. No gene is listed for this step.

## Reaction sequence 9 (genes listed for only part of it)
Step 1: IMP => N6-(1,2-Dicarboxyethyl)-AMP. Reaction R01135. No gene is listed for this step.
Step 2: N6-(1,2-Dicarboxyethyl)-AMP => AMP. Reaction R01083. No gene is listed for this step.
Step 3: AMP => ADP. ATP + AMP <=> 2 ADP (R00127, EC 2.7.4.3). Catalysed by adenylate kinase: B601_0589.
Step 4: ADP => ATP. ATP + NDP <=> ADP + Nucleoside triphosphate (R00331, EC 2.7.4.6). Catalysed by nucleoside-diphosphate kinase: ndk.

## Reaction sequence 10 (genes listed for only part of it)
Step 1: Octanoyl-[acp] => [Lipoyl-carrier protein E2]-N6-octanoyl-L-lysine. Reaction R12427. No gene is listed for this step.
Step 2: [Lipoyl-carrier protein E2]-N6-octanoyl-L-lysine => Enzyme N6-(dihydrolipoyl)lysine. [Lipoyl-carrier protein E2]-N6-octanoyl-L-lysine + [Fe-S] cluster scaffold protein carrying a [4Fe-4S]2+ cluster + 2 S-Adenosyl-L-methionine + 2 Reduced [2Fe-2S] ferredoxin + 8 H+ <=> Enzyme N6-(dihydrolipoyl)lysine + [Fe-S] cluster scaffold protein + 2 Hydrogen sulfide + 4 Fe2+ + 2 L-Methionine + 2 5'-Deoxyadenosine + 2 Oxidized [2Fe-2S] ferredoxin (R12423, EC 2.8.1.8). Catalysed by lipoyl synthase: lipA (B601_1007).
Step 3: From the substrate of step 1: Octanoyl-[acp] => [Glycine cleavage system H]-N6-octanoyl-L-lysine. Reaction R12428. No gene is listed for this step.
Step 4: [Glycine cleavage system H]-N6-octanoyl-L-lysine => Dihydrolipoylprotein. [Glycine cleavage system H]-N6-octanoyl-L-lysine + [Fe-S] cluster scaffold protein carrying a [4Fe-4S]2+ cluster + 2 S-Adenosyl-L-methionine + 2 Reduced [2Fe-2S] ferredoxin + 8 H+ <=> Dihydrolipoylprotein + [Fe-S] cluster scaffold protein + 2 Hydrogen sulfide + 4 Fe2+ + 2 L-Methionine + 2 5'-Deoxyadenosine + 2 Oxidized [2Fe-2S] ferredoxin (R12424, EC 2.8.1.8). Catalysed by lipoyl synthase: lipA.

## Further reactions
- 4-Amino-5-hydroxymethyl-2-methylpyrimidine diphosphate + 2-(2-Carboxy-4-methylthiazol-5-yl)ethyl phosphate => Thiamin monophosphate. 4-Amino-5-hydroxymethyl-2-methylpyrimidine diphosphate + 2-(2-Carboxy-4-methylthiazol-5-yl)ethyl phosphate <=> Thiamin monophosphate + Diphosphate + CO2 (R10712, EC 2.5.1.3). Catalysed by thiamine-phosphate pyrophosphorylase: B601_0230.
- Demethylmenaquinol => Menaquinol. Demethylmenaquinol + S-Adenosyl-L-methionine <=> Menaquinol + S-Adenosyl-L-homocysteine (R09736, EC 2.1.1.163). Catalysed by demethylmenaquinone methyltransferase / 2-methoxy-6-polyprenyl-1,4-benzoquinol methylase: B601_0256.
- 4-Hydroxybenzoate + all-trans-Polyprenyl diphosphate => 4-Hydroxy-3-polyprenylbenzoate. all-trans-Polyprenyl diphosphate + 4-Hydroxybenzoate <=> 4-Hydroxy-3-polyprenylbenzoate + Diphosphate (R05000, EC 2.5.1.39). Catalysed by 4-hydroxybenzoate polyprenyltransferase: B601_0565.
- 4-Hydroxy-3-polyprenylbenzoate => 2-Polyprenylphenol. 2-Polyprenylphenol + CO2 <=> 4-Hydroxy-3-polyprenylbenzoate (R04985, EC 4.1.1.98). Catalysed by flavin prenyltransferase: B601_0566.
- 2-Methoxy-6-all-trans-polyprenyl-1,4-benzoquinol => 5-Methoxy-2-methyl-3-(all-trans-polyprenyl)benzene-1,4-diol. S-Adenosyl-L-methionine + 2-Methoxy-6-all-trans-polyprenyl-1,4-benzoquinol <=> S-Adenosyl-L-homocysteine + 5-Methoxy-2-methyl-3-(all-trans-polyprenyl)benzene-1,4-diol (R09737, EC 2.1.1.201). Catalysed by demethylmenaquinone methyltransferase / 2-methoxy-6-polyprenyl-1,4-benzoquinol methylase: B601_0256.
- Orotate + 5-Phospho-alpha-D-ribose 1-diphosphate => Orotidine 5'-phosphate. Orotidine 5'-phosphate + Diphosphate <=> Orotate + 5-Phospho-alpha-D-ribose 1-diphosphate (R01870, EC 2.4.2.10). Catalysed by orotate phosphoribosyltransferase: B601_0148.
- 3-[(1-Carboxyvinyl)oxy]benzoate => 6-Amino-6-deoxyfutalosine. S-Adenosyl-L-methionine + 3-[(1-Carboxyvinyl)oxy]benzoate + H2O <=> 6-Amino-6-deoxyfutalosine + L-Methionine + HCO3- (R10667, EC 2.5.1.120). Catalysed by aminodeoxyfutalosine synthase: B601_0258.
- Dehypoxanthine futalosine => Cyclic dehypoxanthine futalosine. Dehypoxanthine futalosine + S-Adenosyl-L-methionine <=> Cyclic dehypoxanthine futalosine + 5'-Deoxyadenosine + L-Methionine (R08588, EC 1.21.98.1). Catalysed by cyclic dehypoxanthinyl futalosine synthase: B601_0912.
- Dephospho-CoA => CoA. ATP + Dephospho-CoA <=> ADP + CoA (R00130, EC 2.7.1.24). Catalysed by dephospho-CoA kinase: coaE (B601_0145).
- 8-Amino-7-(carboxyamino)nonanoate => Dethiobiotin. 8-Amino-7-(carboxyamino)nonanoate + ATP <=> Dethiobiotin + ADP + Orthophosphate (R12934, EC 6.3.3.3). Catalysed by dethiobiotin synthetase: bioD.
- 4-Methyl-5-(2-phosphooxyethyl)thiazole + 4-Amino-5-hydroxymethyl-2-methylpyrimidine diphosphate => Thiamin monophosphate. 4-Amino-5-hydroxymethyl-2-methylpyrimidine diphosphate + 4-Methyl-5-(2-phosphooxyethyl)thiazole <=> Diphosphate + Thiamin monophosphate (R03223, EC 2.5.1.3). Catalysed by thiamine-phosphate pyrophosphorylase: B601_0230.
- Dihydrofolate <=> Folate. Dihydrofolate + NAD+ <=> Folate + NADH + H+ (R02235, EC 1.5.1.3). Catalysed by dihydrofolate reductase: B601_1075.
- Folate => Tetrahydrofolate. Tetrahydrofolate + 2 NAD+ <=> Folate + 2 NADH + 2 H+ (R00937, EC 1.5.1.3). Catalysed by dihydrofolate reductase: B601_1075.
- Tetrahydrofolate <=> THF-L-glutamate. ATP + Tetrahydrofolate + L-Glutamate <=> ADP + Orthophosphate + THF-L-glutamate (R00942, EC 6.3.2.17). Catalysed by dihydrofolate synthase / folylpolyglutamate synthase: B601_1074.
- Folate => Tetrahydrofolate. Tetrahydrofolate + 2 NADP+ <=> Folate + 2 NADPH + 2 H+ (R00940, EC 1.5.1.3). Catalysed by dihydrofolate reductase: B601_1075.
- Dihydrofolate <=> Folate. Dihydrofolate + NADP+ <=> Folate + NADPH + H+ (R02236, EC 1.5.1.3). Catalysed by dihydrofolate reductase: B601_1075.
- 5-(2-Hydroxyethyl)-4-methylthiazole => 4-Methyl-5-(2-phosphooxyethyl)thiazole. ATP + 5-(2-Hydroxyethyl)-4-methylthiazole <=> ADP + 4-Methyl-5-(2-phosphooxyethyl)thiazole (R04448, EC 2.7.1.50). Catalysed by hydroxyethylthiazole kinase: B601_0231.
- Enzyme N6-(dihydrolipoyl)lysine <=> Enzyme N6-(lipoyl)lysine. Enzyme N6-(dihydrolipoyl)lysine + NAD+ <=> Enzyme N6-(lipoyl)lysine + NADH + H+ (R07618, EC 1.8.1.4). Catalysed by dihydrolipoyl dehydrogenase: lpdA (B601_1006).
- L-Cysteine => [Enzyme]-S-sulfanylcysteine. [Enzyme]-cysteine + L-Cysteine <=> [Enzyme]-S-sulfanylcysteine + L-Alanine (R07460, EC 2.8.1.7). Catalysed by cysteine desulfurase: B601_0439, B601_0976.
- Octanoic acid => [Lipoyl-carrier protein E2]-N6-octanoyl-L-lysine. ATP + Octanoic acid + Lipoyl-carrier protein E2 <=> [Lipoyl-carrier protein E2]-N6-octanoyl-L-lysine + AMP + Diphosphate (R12429, EC 6.3.1.20). Catalysed by lipoate---protein ligase: B601_0137, B601_0388.
- 7,8-Dihydrobiopterin => Tetrahydrobiopterin. Tetrahydrobiopterin + NADP+ <=> 7,8-Dihydrobiopterin + NADPH + H+ (R11765, EC 1.5.1.3). Catalysed by dihydrofolate reductase: B601_1075.
- THF-polyglutamate <=> THF-polyglutamate. ATP + THF-polyglutamate(n) + L-Glutamate <=> ADP + Orthophosphate + THF-polyglutamate(n+1) (R04241, EC 6.3.2.17). Catalysed by dihydrofolate synthase / folylpolyglutamate synthase: B601_1074.

The pathway described above: Biosynthesis of cofactors - Chlamydia psittaci WS/RT/E30
KEGG pathway cpst01240
Class: Pathway map

## Modules complete in this genome
- Pyrimidine ribonucleotide biosynthesis, UMP => UDP/UTP,CDP/CTP (M00052)
- Heme biosynthesis, plants and bacteria, glutamate => heme (M00121)
- Biotin biosynthesis, pimeloyl-ACP/CoA => biotin (M00123)
